Pathway: DNA replication - Chlamydia psittaci VS225
KEGG pathway cpsv03030
Organism: Chlamydia psittaci VS225 (Prokaryotes > Bacteria > Chlamydiota > Chlamydia)
Projected from a reference pathway through KEGG orthologs, so not all of it need apply to this organism.
Class: Genetic Information Processing > Replication and repair

## Genes
* B600_0105: exonuclease, DNA polymerase III, epsilon subunit family domain protein [K02342; EC 2.7.7.7]
* B600_0447: exonuclease, DNA polymerase III, epsilon subunit family domain protein [K02342; EC 2.7.7.7]
* dnaE (B600_0090): DNA polymerase III, alpha subunit [K02337; EC 2.7.7.7]
* B600_0591: DNA polymerase III subunit gamma/tau [K02343; EC 2.7.7.7]
* dnaX (B600_0390): DNA polymerase III, subunits gamma and tau [K02343; EC 2.7.7.7]
* B600_0479: DNA polymerase III, delta subunit [K02340; EC 2.7.7.7]
* dnaN (B600_0520): DNA polymerase III, beta subunit [K02338; EC 2.7.7.7]
* dnaB (B600_0147): replicative DNA helicase [K02314; EC 5.6.2.3]
* B600_p0008: dnaB-like helicase N terminal domain protein [K02314; EC 5.6.2.3]
* B600_0944: hypothetical protein [K02316; EC 2.7.7.101]
* ssb (B600_0475): single-strand binding family protein [K03111]
* B600_0750: ribonuclease HII family protein [K03470; EC 3.1.26.4]
* B600_0347: ribonuclease HIII [K03471; EC 3.1.26.4]
* ligA (B600_0707): DNA ligase, NAD-dependent [K01972; EC 6.5.1.2]
